Organism: Homo sapiens
Category: Metabolite Pathway / Metabolic

## Description
A triglyceride (TG, triacylglycerol, TAG, or triacylglyceride) is an ester derived from glycerol and three fatty acids. Triglycerides are the main constituents of body fat in humans and other animals, as well as vegetable fat. They are also present in the blood to enable the bidirectional transference of adipose fat and blood glucose from the liver, and are a major component of human skin oils. (Wikipedia) De novo biosynthesis of triglycerides is also known as the phosphatidic acid pathway, and it is mainly associated with the liver and adipose tissue. All membrane-localized enzymes are coloured dark green in the image. First, dihydroxyacetone phosphate (or glycerone phosphate) from glycolysis is used by the cytosolic enzyme glycerol-3-phosphate dehydrogenase [NAD(+)] to synthesize sn-glycerol 3-phosphate. Second, the mitochondrial outer membrane enzyme glycerol-3-phosphate acyltransferase esterifies an acyl-group to the sn-1 position of sn-glycerol 3-phosphate to form 1-acyl-sn-glycerol 3-phosphate (lysophosphatidic acid or LPA). The next three steps are localized to the endoplasmic reticulum membrane. The enzyme 1-acyl-sn-glycerol-3-phosphate acyltransferase converts LPA into phosphatidic acid (1,2-diacyl-sn-glycerol 3-phosphate) by esterifying an acyl-group to the sn-2 position of the glycerol backbone. Next, magnesium-dependent phosphatidate phosphatase catalyzes the conversion of phosphatidic acid into diacylglycerol. Last, the enzyme diacylglycerol O-acyltransferase synthesizes triacylglycerol from diacylglycerol and a fatty acyl-CoA.

## Steps
1. NADH + Dihydroxyacetone phosphate + Hydrogen Ion => NAD + Glycerol 3-phosphate; catalyst: Glycerol-3-phosphate dehydrogenase [NAD(+)], cytoplasmic (GPD1)
2. Eicosatetraenoyl-CoA + Glycerol 3-phosphate => Coenzyme A + LPA(20:4(8Z,11Z,14Z,17Z)/0:0); catalyst: Glycerol-3-phosphate acyltransferase 1, mitochondrial (GPAM)
3. LPA(20:4(8Z,11Z,14Z,17Z)/0:0) + gamma-Linolenoyl-CoA => Coenzyme A + PA(20:4(8Z,11Z,14Z,17Z)/18:3(6Z,9Z,12Z)); catalyst: 1-acyl-sn-glycerol-3-phosphate acyltransferase alpha (AGPAT1)
4. Water + PA(20:4(8Z,11Z,14Z,17Z)/18:3(6Z,9Z,12Z)) => DG(20:4(8Z,11Z,14Z,17Z)/18:3(6Z,9Z,12Z)/0:0) + Phosphate; catalyst: Phosphatidate phosphatase LPIN1 (LPIN1)
5. DG(20:4(8Z,11Z,14Z,17Z)/18:3(6Z,9Z,12Z)/0:0) + Eicosatetraenoyl-CoA => Coenzyme A + TG(20:4(8Z,11Z,14Z,17Z)/18:3(6Z,9Z,12Z)/20:4(8Z,11Z,14Z,17Z)); catalyst: Diacylglycerol O-acyltransferase 1 (DGAT1)

## Linked pathways
Glycolysis via Dihydroxyacetone phosphate

## Proteins
Glycerol-3-phosphate acyltransferase 1, mitochondrial (GPAM, Q9HCL2); Glycerol-3-phosphate dehydrogenase [NAD(+)], cytoplasmic (GPD1, P21695); 1-acyl-sn-glycerol-3-phosphate acyltransferase alpha (AGPAT1, Q99943); Diacylglycerol O-acyltransferase 1 (DGAT1, O75907); Phosphatidate phosphatase LPIN1 (LPIN1, Q14693)

## Metabolites
Coenzyme A; DG(20:4(8Z,11Z,14Z,17Z)/18:3(6Z,9Z,12Z)/0:0); Dihydroxyacetone phosphate; Eicosatetraenoyl-CoA; Glycerol 3-phosphate; Hydrogen Ion; LPA(20:4(8Z,11Z,14Z,17Z)/0:0); NAD; NADH; PA(20:4(8Z,11Z,14Z,17Z)/18:3(6Z,9Z,12Z)); Phosphate; TG(20:4(8Z,11Z,14Z,17Z)/18:3(6Z,9Z,12Z)/20:4(8Z,11Z,14Z,17Z)); Water; gamma-Linolenoyl-CoA

## References
PMID 18238778, PMID 21873652, PMID 16214399, PMID 8944226, PMID 24549054, PMID 7772607, PMID 14702039, PMID 17974005

Pathway: De Novo Triacylglycerol Biosynthesis TG(20:4(8Z,11Z,14Z,17Z)/18:3(6Z,9Z,12Z)/20:4(8Z,11Z,14Z,17Z)) (SMP0025967, PW026842)